Path2Models BMID000000140270: Butanoate metabolism
Organism: Erwinia pyrifoliae (strain Ep1/96)
16 reactions and 20 genes.
The model assigns no subsystems; reactions are grouped by the KEGG pathway of their KEGG reaction, so a group may be only a fragment of its pathway. Arrows are two-way because the pipeline did not curate directions.

- H(+) + crotonoyl-CoA(4-) + FADH2 <-> H(+) + butanoyl-CoA + FAD in the intracellular. Butanoyl-CoA:oxygen 2-oxidoreductase (EC 1.3.3.6, 1.3.8.1, 1.3.8.7, 1.3.99.-, 1.3.99.2, 1.3.99.3), encoded by EpC_27260.
- H(+) + NADH(2-) + crotonoyl-CoA(4-) <-> butanoyl-CoA + NAD(+) in the intracellular. Butanoyl-CoA:(acceptor) 2,3-oxidoreductase (EC 1.3.1.44, 1.3.8.1, 1.3.99.2), encoded by EpC_27260.
- H(+) + NADH(2-) + acetoacetyl-CoA(4-) <-> (S)-3-hydroxybutanoyl-CoA(4-) + NAD(+) in the intracellular. (S)-3-Hydroxybutanoyl-CoA:NAD+ oxidoreductase (EC 1.1.1.157, 1.1.1.211, 1.1.1.35), encoded by EpC_02330 or EpC_12010.
- H2O + crotonoyl-CoA(4-) <-> (S)-3-hydroxybutanoyl-CoA(4-) in the intracellular. (S)-3-Hydroxybutanoyl-CoA hydro-lyase (EC 4.2.1.-, 4.2.1.116, 4.2.1.17, 4.2.1.55), encoded by EpC_02330 or EpC_12010.
- (R)-3-hydroxybutanoyl-CoA(4-) <-> (S)-3-hydroxybutanoyl-CoA(4-) in the intracellular. (S)-3-Hydroxybutanoyl-CoA 3-epimerase (EC 5.1.2.3), encoded by EpC_02330 or EpC_12010.
- H(+) + acetoacetyl-CoA(4-) + NADPH <-> (S)-3-hydroxybutanoyl-CoA(4-) + NADP(+) in the intracellular. (S)-3-Hydroxybutanoyl-CoA:NADP+ oxidoreductase (EC 1.1.1.157, 1.1.1.35), encoded by EpC_02330 or EpC_12010.
- 2 H(+) + succinate(2-) + NADPH <-> 4-oxobutanoate + H2O + NADP(+) in the intracellular. Succinate-semialdehyde:NADP+ oxidoreductase (EC 1.2.1.16, 1.2.1.79), encoded by EpC_22190.
- 2 H(+) + NADH(2-) + succinate(2-) <-> 4-oxobutanoate + H2O + NAD(+) in the intracellular. Succinate-semialdehyde:NAD+ oxidoreductase (EC 1.2.1.16, 1.2.1.24), encoded by EpC_22190.
- 4-oxobutanoate + L-glutamate <-> 4-aminobutanoate + 2-oxoglutarate in the intracellular. 4-aminobutanoate:2-oxoglutarate aminotransferase (EC 2.6.1.19), encoded by EpC_12450.
- 4-oxobutanoate + L-alanine zwitterion <-> 4-aminobutanoate + pyruvate in the intracellular. 4-aminobutyrate transaminase (pyruvate dependent) (EC 2.6.1.-, 2.6.1.96), encoded by EpC_12450.
- H(+) + 2 pyruvate <-> CO(2) + 2-acetyllactate in the intracellular. pyruvate:pyruvate acetaldehydetransferase (decarboxylating) (EC 2.2.1.6, 4.1.3.18), encoded by EpC_00120 or EpC_01700 or EpC_01710 or EpC_07300 or EpC_07310.
- H(+) + 2-acetyllactate <-> CO(2) + (R)-acetoin in the intracellular. 2-Acetolactate carboxy-lyase (EC 4.1.1.5), encoded by EpC_00110.
- H(+) + CO(2) + reduced ferredoxin + acetyl-CoA(4-) <-> CoA + oxidized ferredoxin + pyruvate in the intracellular. pyruvate:ferredoxin 2-oxidoreductase (CoA-acetylating) (EC 1.2.7.-, 1.2.7.1), encoded by EpC_07910 or EpC_07920 or EpC_07930.
- CoA + pyruvate <-> acetyl-CoA(4-) + formate in the intracellular. Acetyl-CoA:formate C-acetyltransferase (EC 1.97.1.4, 2.3.1.54), encoded by EpC_07910 or EpC_07920 or EpC_07930.
- CoA + acetoacetyl-CoA(4-) <-> 2 acetyl-CoA(4-) in the intracellular. Acetyl-CoA:acetyl-CoA C-acetyltransferase (EC 2.3.1.16, 2.3.1.9), encoded by EpC_08010.
- succinate(2-) + Ubiquinone <-> Ubiquinol + fumarate(2-) in the intracellular. Succinate:ubiquinone oxidoreductase (EC 1.3.5.1), encoded by EpC_20150 or EpC_24390 or EpC_24400 or EpC_24410 or EpC_24420.